Cyanoamino acid metabolism in Listeria monocytogenes serotype 7 str. SLCC2482
Subsystem of Path2Models BMID000000142236, a genome-scale metabolic model of Listeria monocytogenes serotype 7 str. SLCC2482. It holds 8 reactions and 7 genes.
The model assigns no subsystems; reactions are grouped by the KEGG pathway of their KEGG reaction, so a group may be only a fragment of its pathway. Arrows are two-way because the pipeline did not curate directions.

1. 5,10-Methylenetetrahydrofolate:glycine hydroxymethyltransferase, EC 2.1.2.1
   (6R)-5,10-methylenetetrahydrofolate + H2O + glycine <-> L-serine + (6S)-5,6,7,8-tetrahydrofolate  (intracellular)
   Genes: LMOSLCC2482_2543 or LMOSLCC2482_1400

2. RXN-5341.c, EC 3.2.1.21
   H2O + linamarin <-> beta-D-glucose + 2-hydroxy-2-methylpropanenitrile  (intracellular)
   Genes: LMOSLCC2482_0370 or LMOSLCC2482_1790 or LMOSLCC2482_2803

3. RXN-9674.c, EC 3.2.1.21
   beta-D-glucose + (2R)-2-hydroxy-2-methylbutanenitrile <-> lotaustralin + H2O  (intracellular)
   Genes: LMOSLCC2482_0370 or LMOSLCC2482_1790 or LMOSLCC2482_2803

4. RXN-9588.c, EC 3.2.1.-, 3.2.1.21
   H2O + dhurrin <-> beta-D-glucose + (S)-4-hydroxymandelonitrile  (intracellular)
   Genes: LMOSLCC2482_0370 or LMOSLCC2482_1790 or LMOSLCC2482_2803

5. amygdalin beta-glucosidase, EC 3.2.1.117, 3.2.1.21
   H2O + (R)-amygdalin <-> (R)-prunasin + D-glucopyranose  (intracellular)
   Genes: LMOSLCC2482_0370 or LMOSLCC2482_1790 or LMOSLCC2482_2803

6. (R)-Prunasin beta-D-glucohydrolase, EC 3.2.1.118, 3.2.1.21
   H2O + (R)-prunasin <-> mandelonitrile + D-glucopyranose  (intracellular)
   Genes: LMOSLCC2482_0370 or LMOSLCC2482_1790 or LMOSLCC2482_2803

7. L-Asparagine amidohydrolase, EC 3.5.1.1, 3.5.1.38, 3.5.5.4
   NH4(+) + L-aspartate(1-) <-> L-asparagine zwitterion + H2O  (intracellular)
   Genes: LMOSLCC2482_2001 or LMOSLCC2482_1726

8. L-aspartate:ammonia ligase (AMP-forming), EC 6.3.1.1, 6.3.5.4
   H(+) + diphosphate(3-) + AMP + L-asparagine zwitterion <-> NH4(+) + ATP + L-aspartate(1-)  (intracellular)
   Genes: LMOSLCC2482_1726 or LMOSLCC2482_2001

Genes: LMOSLCC2482_2001, LMOSLCC2482_1726, LMOSLCC2482_2543, LMOSLCC2482_1400, LMOSLCC2482_0370, LMOSLCC2482_1790, LMOSLCC2482_2803